Glutamate metabolism in Salmonella enterica subsp enterica serovar Paratyphi A str GZ9A00052
Subsystem of AGORA2 Salmonella enterica subsp enterica serovar Paratyphi A str GZ9A00052, a genome-scale metabolic model of Salmonella enterica subsp enterica serovar Paratyphi A str GZ9A00052, version 2.01. It holds 11 reactions and 16 genes.

1. glutamate racemase, EC 5.1.1.3
   D-Glutamate ⇌ L-glutamate  (cytosol)
   Genes: 1072569.3.4191.peg

2. L-Alanine Transaminase, EC 2.6.1.2
   2-Oxoglutarate + L-alanine ⇌ L-glutamate + Pyruvate  (cytosol)
   Genes: 1072569.3.508.peg

3. Glutamine Synthetase, EC 6.3.1.2
   ATP + L-glutamate + Ammonium → ADP + L-glutamine + H+ + phosphate  (cytosol)
   Genes: 1072569.3.4016_18.peg

4. glutaminase, EC 1.4.1.13, 1.4.7.1, 3.5.1.2, 3.5.1.38, 4.3.3.6, 6.3.4.2, 6.3.5.2, 6.3.5.4, 6.3.5.5
   L-glutamine + H2O → L-glutamate + Ammonium  (cytosol)
   Genes: 1072569.3.1350.peg

5. glutamate dehydrogenase (NAD), EC 1.4.1.4
   L-glutamate + H2O + NAD+ → 2-Oxoglutarate + H+ + NADH + Ammonium  (cytosol)
   Genes: 1072569.3.1077.peg

6. 4-aminobutyrate transaminase, EC 2.6.1.19
   4-Aminobutanoate + 2-Oxoglutarate → L-glutamate + Succinic semialdehyde  (cytosol)
   Genes: GZSPA_RS18760

7. glutamate dehydrogenase (NADP), EC 1.4.1.4
   L-glutamate + H2O + NADP+ ⇌ 2-Oxoglutarate + H+ + NADPH + Ammonium  (cytosol)
   Genes: 1072569.3.1077.peg or 1072569.3.1576_8.peg

8. L-Glutamate:NADP+ oxidoreductase (transaminating), EC 1.4.1.13
   2 L-glutamate + NADP+ ⇌ 2-Oxoglutarate + L-glutamine + H+ + NADPH  (cytosol)
   Genes: (GZSPA_RS18195 or GZSPA_RS08510 or GZSPA_RS21295) and GZSPA_RS21290

9. glutamate synthase (NADH2), EC 1.4.1.13
   2-Oxoglutarate + L-glutamine + H+ + NADH → 2 L-glutamate + NAD+  (cytosol)
   Genes: 1072569.3.3335_1.peg or 1072569.3.3336_2.peg or 1072569.3.357_2.peg

10. 1-pyrroline-5-carboxylate dehydrogenase, EC 1.5.1.12
   1-Pyrroline-5-carboxylate + 2 H2O + NAD+ → L-glutamate + H+ + NADH  (cytosol)
   Genes: GZSPA_RS15050 or GZSPA_RS14495

11. 1-pyrroline-5-carboxylate dehydrogenase, EC 1.5.1.12
   L-Glutamate 5-semialdehyde + H2O + NAD+ → L-glutamate + 2 H+ + NADH  (cytosol)
   Genes: GZSPA_RS15050 or GZSPA_RS14495

Genes: GZSPA_RS18760, 1072569.3.508.peg, 1072569.3.4016_18.peg, 1072569.3.1077.peg, 1072569.3.1576_8.peg, 1072569.3.1350.peg, GZSPA_RS18195, GZSPA_RS08510, GZSPA_RS21295, GZSPA_RS21290, 1072569.3.4191.peg, 1072569.3.3335_1.peg, 1072569.3.3336_2.peg, 1072569.3.357_2.peg, GZSPA_RS15050, GZSPA_RS14495